Valine, leucine, and isoleucine metabolism in Bifidobacterium adolescentis ATCC 15703
Subsystem of MegaModel for ASV00033 from 4 GCFs (ModelSEED/ProjectNotebooks), a genome-scale metabolic model of Bifidobacterium adolescentis ATCC 15703. It holds 18 reactions and 14 genes.
The model file names no subsystems; reactions are grouped by the subsystem or pathway that their identifiers have in BiGG, VMH, KEGG or MetaCyc, so a group may be only a fragment of its pathway.

- (R)-2,3-Dihydroxy-3-methylpentanoate + NADP+ ⇌ (R)-3-Hydroxy-3-methyl-2-oxopentanoate + H+ + NADPH in the cytosol. (R)-2,3-Dihydroxy-3-methylpentanoate:NADP+ oxidoreductase (EC 1.1.1.86), encoded by 367928.17.peg.84 or 367928.17.peg.85.
- (S)-2-Aceto-2-hydroxybutanoate ⇌ (R)-3-Hydroxy-3-methyl-2-oxopentanoate in the cytosol. (S)-2-Aceto-2-hydroxybutanoate isomerase (EC 1.1.1.86, 5.4.99.3), encoded by 367928.17.peg.84 or 367928.17.peg.85.
- (R)-2,3-Dihydroxy-3-methylbutanoate → 3-methyl-2-oxobutanoate + H2O in the cytosol. dihydroxy-acid dehydratase (2,3-dihydroxy-3-methylbutanoate) (EC 4.2.1.9), encoded by 367928.6.583.peg.
- 3-Carboxy-3-hydroxy-4-methylpentanoate + CoA + H+ ⇌ 3-methyl-2-oxobutanoate + Acetyl-CoA + H2O in the cytosol. 3-methyl-2-oxobutanoate synthase (EC 2.3.3.13, 4.1.3.12), encoded by 367928.6.151.peg.
- L-valine + 2-Oxoglutarate ⇌ 3-methyl-2-oxobutanoate + L-glutamate in the cytosol. Valine Transaminase (EC 2.6.1.42, 2.6.1.6), encoded by 367928.6.807_18.peg.
- Pyruvate + L-valine ⇌ 3-methyl-2-oxobutanoate + L-alanine in the cytosol. Valine-pyruvate aminotransferase, reversible (EC 2.6.1.66), encoded by 367928.6.1312.peg.
- L-isoleucine + 2-Oxoglutarate ⇌ 3-methyl-2-oxopentanoate + L-glutamate in the cytosol. Isoleucine Transaminase (EC 2.6.1.42), encoded by 367928.6.807_18.peg.
- 2-Oxoglutarate + L-leucine ⇌ 4-methyl-2-oxopentanoate + L-glutamate in the cytosol. Leucine Transaminase (EC 2.6.1.42, 2.6.1.6, 2.6.1.67), encoded by 367928.6.807_18.peg.
- (R)-2,3-Dihydroxy-3-methylpentanoate → 3-methyl-2-oxopentanoate + H2O in the cytosol. Dihydroxy-acid dehydratase (2,3-dihydroxy-3-methylpentanoate) (EC 4.2.1.9), encoded by 367928.6.583.peg.
- 3-Carboxy-2-hydroxy-4-methylpentanoate + NAD+ ⇌ 3-Carboxy-4-methyl-2-oxopentanoate + H+ + NADH in the cytosol. 3-isopropylmalate dehydrogenase (EC 1.1.1.85), encoded by 367928.6.1421.peg.
- 3-Carboxy-4-methyl-2-oxopentanoate + H+ → 4-methyl-2-oxopentanoate + CO2 in the cytosol. 2-Oxo-4-methyl-3-carboxypentanoate decarboxylation (EC 1.1.1.85), no gene assigned.
- 3-Carboxy-2-hydroxy-4-methylpentanoate ⇌ 2-Isopropylmaleate + H2O in the cytosol. 3-isopropylmalate dehydratase (EC 4.2.1.33), encoded by 367928.6.192_15.peg or 367928.6.193_16.peg.
- 2-Isopropylmaleate + H2O ⇌ 3-Carboxy-3-hydroxy-4-methylpentanoate in the cytosol. 2-isopropylmalate hydratase (EC 4.2.1.33), encoded by 367928.6.192_15.peg or 367928.6.193_16.peg.
- (R)-2,3-Dihydroxy-3-methylbutanoate + NADP+ ⇌ (S)-2-Acetolactate + H+ + NADPH in the cytosol. ketol-acid reductoisomerase (2,3-dihydroxy-3-methylbutanoate) (EC 1.1.1.86), encoded by 367928.6.77.peg or 367928.6.78.peg.
- (S)-2-Acetolactate ⇌ 2-Oxo-3-hydroxyisovalerate in the cytosol. (S)-2-Acetolactate isomerase (EC 5.4.99.3, 1.1.1.86), encoded by 367928.6.77.peg or 367928.6.78.peg.
- (R)-2,3-Dihydroxy-3-methylbutanoate + NADP+ ⇌ 2-Oxo-3-hydroxyisovalerate + H+ + NADPH in the cytosol. ketol-acid reductoisomerase (2,3-dihydroxy-3-methylbutanoate) (EC 1.1.1.86), encoded by 367928.6.77.peg or 367928.6.78.peg.
- L-threonine → 2-Oxobutanoate + Ammonium in the cytosol. L-Threonine Deaminase (EC 4.3.1.19), encoded by 367928.6.1651_2.peg.
- 2-Oxobutanoate + Hydroxy ethyl Thiamin diphosphate ⇌ Thiamine diphosphate + (S)-2-Aceto-2-hydroxybutanoate in the cytosol. (S)-2-Aceto-2-hydroxybutanoate pyruvate-lyase (carboxylating) (EC 2.2.1.6), encoded by 367928.6.237_7.peg or 367928.6.238_6.peg.

Genes: 367928.17.peg.84, 367928.17.peg.85, 367928.6.151.peg, 367928.6.237_7.peg, 367928.6.238_6.peg, 367928.6.77.peg, 367928.6.78.peg, 367928.6.583.peg, 367928.6.807_18.peg, 367928.6.1421.peg, 367928.6.192_15.peg, 367928.6.193_16.peg, 367928.6.1651_2.peg, 367928.6.1312.peg